Cardiolipin Biosynthesis CL(i-13:0/a-17:0/i-18:0/a-15:0) (SMP0056128, PW057046)

Organism: Homo sapiens
Category: Disease

Description
Cardiolipin (CL) is an important component of the inner mitochondrial membrane where it constitutes about 20% of the total lipid composition. It is essential for the optimal function of numerous enzymes that are involved in mitochondrial energy metabolism. (Wikipedia) Cardiolipin biosynthesis occurs mainly in the mitochondria, but there also exists an alternative synthesis route for CDP-diacylglycerol that takes place in the endoplasmic reticulum. This second route may supplement this pathway. All membrane-localized enzymes are coloured dark green in the image. First, dihydroxyacetone phosphate (or glycerone phosphate) from glycolysis is used by the cytosolic enzyme glycerol-3-phosphate dehydrogenase [NAD(+)] to synthesize sn-glycerol 3-phosphate. Second, the mitochondrial outer membrane enzyme glycerol-3-phosphate acyltransferase esterifies an acyl-group to the sn-1 position of sn-glycerol 3-phosphate to form 1-acyl-sn-glycerol 3-phosphate (lysophosphatidic acid or LPA). Third, the enzyme 1-acyl-sn-glycerol-3-phosphate acyltransferase converts LPA into phosphatidic acid (PA or 1,2-diacyl-sn-glycerol 3-phosphate) by esterifying an acyl-group to the sn-2 position of the glycerol backbone. PA is then transferred to the inner mitochondrial membrane to continue cardiolipin synthesis. Fourth, magnesium-dependent phosphatidate cytidylyltransferase catalyzes the conversion of PA into CDP-diacylglycerol. Fifth, CDP-diacylglycerol--glycerol-3-phosphate 3-phosphatidyltransferase synthesizes phosphatidylglycerophosphate (PGP). Sixth, phosphatidylglycerophosphatase and protein-tyrosine phosphatase dephosphorylates PGP to form phosphatidylglycerol (PG). Last, cardiolipin synthase catalyzes the synthesis of cardiolipin by transferring a phosphatidyl group from a second CDP-diacylglycerol to PG. It requires a divalent metal cation cofactor. Newly synthesized cardiolipins undergo remodeling, a process carried out by the enzyme tafazzin. A mutated tafazzin gene disrupts this post-synthetic remodeling and causes Barth syndrome (BTHS), an X-linked human disease (PMID: 16973164). BTHS patients seem to lack acyl specificity and consequently, many potential cardiolipin species can exist (PMID: 16226238).

Proteins
Phosphatidate cytidylyltransferase 2 (CDS2, O95674); Cardiolipin synthase (CRLS1, Q9UJA2); CDP-diacylglycerol--glycerol-3-phosphate 3-phosphatidyltransferase, mitochondrial (PGS1, Q32NB8); Glycerol-3-phosphate acyltransferase 1, mitochondrial (GPAM, Q9HCL2); Glycerol-3-phosphate dehydrogenase [NAD(+)], cytoplasmic (GPD1, P21695); Phosphatidylglycerophosphatase and protein-tyrosine phosphatase 1 (PTPMT1, Q8WUK0); 1-acyl-sn-glycerol-3-phosphate acyltransferase epsilon (AGPAT5, Q9NUQ2)

Metabolites
Anteisoheptadecanoyl-CoA; CDP-DG(i-13:0/a-17:0); CDP-DG(i-18:0/a-15:0); CL(i-13:0/a-17:0/i-18:0/a-15:0); Coenzyme A; Cytidine monophosphate; Cytidine triphosphate; Dihydroxyacetone phosphate; Glycerol 3-phosphate; Hydrogen Ion; Isotridecanoyl-CoA; LPA(i-13:0/0:0); NAD; NADH; PA(i-13:0/a-17:0); PG(i-13:0/a-17:0); PGP(i-13:0/a-17:0); Phosphate; Pyrophosphate; Water

Reactions
1. NADH + Dihydroxyacetone phosphate + Hydrogen Ion => NAD + Glycerol 3-phosphate; catalysed by Glycerol-3-phosphate dehydrogenase [NAD(+)], cytoplasmic (GPD1)
2. Isotridecanoyl-CoA + Glycerol 3-phosphate => Coenzyme A + LPA(i-13:0/0:0); catalysed by Glycerol-3-phosphate acyltransferase 1, mitochondrial (GPAM)
3. Anteisoheptadecanoyl-CoA + LPA(i-13:0/0:0) => Coenzyme A + PA(i-13:0/a-17:0); catalysed by 1-acyl-sn-glycerol-3-phosphate acyltransferase epsilon (AGPAT5)
4. Cytidine triphosphate + PA(i-13:0/a-17:0) => CDP-DG(i-13:0/a-17:0) + Pyrophosphate; catalysed by Phosphatidate cytidylyltransferase 2 (CDS2); EC 2.7.7.41
5. CDP-DG(i-13:0/a-17:0) + Glycerol 3-phosphate => Cytidine monophosphate + PGP(i-13:0/a-17:0); catalysed by CDP-diacylglycerol--glycerol-3-phosphate 3-phosphatidyltransferase, mitochondrial (PGS1); EC 2.7.8.5
6. Water + PGP(i-13:0/a-17:0) => PG(i-13:0/a-17:0) + Phosphate; catalysed by Phosphatidylglycerophosphatase and protein-tyrosine phosphatase 1 (PTPMT1)
7. CDP-DG(i-18:0/a-15:0) + PG(i-13:0/a-17:0) => Cytidine monophosphate + CL(i-13:0/a-17:0/i-18:0/a-15:0); catalysed by Cardiolipin synthase (CRLS1)

Linked pathways
Glycolysis via Dihydroxyacetone phosphate

References
PMID 16678169, PMID 21173190, PMID 22409430, PMID 18238778, PMID 16460752, PMID 24549054, PMID 7772607, PMID 14702039, PMID 17974005